One subsystem of Nostoc-punctiforme (paromita98/RECONSTRUCTION-OF-GENOME-SCALE-METABOLIC-MODEL), a genome-scale metabolic model of Nostoc punctiforme: 51 reactions and 8 genes.

reaction | equation | compartment | EC | gene rule | PMID
2,5-dioxopentanoate:NADP+ 5-oxidoreductase | H2O + NADP + 2,5-Dioxopentanoate <=> 2 H+ + 2-Oxoglutarate + NADPH | cytosol | 1.2.1.26 | NC_010628_1_1438451_1439875 or NC_010628_1_5750450_5749086 or NC_010628_1_6551287_6552795 or NC_010628_1_981508_982773 | -
Acetaldehyde:NAD+ oxidoreductase | H2O + NAD + Acetaldehyde => 2 H+ + NADH + Acetate | cytosol | 1.2.1.3, 1.1.1.70 | NC_010628_1_1438406_1439881 or NC_010628_1_6551287_6552795 or NC_010628_1_981508_982773 | -
S-Adenosyl-L-methionine:catechol O-methyltransferase | Catechol + S-Adenosyl-L-methionine <=> H+ + S-Adenosyl-homocysteine + Guaiacol | cytosol | 2.1.1.6 | - | -
S-Adenosyl-L-methionine:catechol O-methyltransferase | S-Adenosyl-L-methionine + Arterenol <=> H+ + S-Adenosyl-homocysteine + L-Normetanephrine | cytosol | 2.1.1.6 | - | -
S-Adenosyl-L-methionine:catechol O-methyltransferase | S-Adenosyl-L-methionine + L-Adrenaline <=> H+ + S-Adenosyl-homocysteine + L-Metanephrine | cytosol | 2.1.1.6 | - | -
S-Adenosyl-L-methionine:catechol O-methyltransferase | S-Adenosyl-L-methionine + Homoprotocatechuate <=> H+ + S-Adenosyl-homocysteine + Homovanillate | cytosol | 2.1.1.6 | - | -
S-Adenosyl-L-methionine:catechol O-methyltransferase | S-Adenosyl-L-methionine + Dopamine <=> H+ + S-Adenosyl-homocysteine + 3-Methoxytyramine | cytosol | 2.1.1.6 | - | -
S-adenosyl-L-methionine:2-Hydroxyestrone O-methyltransferase | S-Adenosyl-L-methionine + 2-Hydroxyestrone <=> H+ + S-Adenosyl-homocysteine + 2-Methoxyestrone | cytosol | 2.1.1.6 | - | -
rxn03260 | S-Adenosyl-L-methionine + 2-OH-Estradiol <=> H+ + S-Adenosyl-homocysteine + 2-Methoxyestradiol-17beta | cytosol | 2.1.1.6 | - | -
S-Adenosyl-L-methionine:catechol O-methyltransferase | S-Adenosyl-L-methionine + 3,4-Dihydroxyphenylethyleneglycol <=> H+ + S-Adenosyl-homocysteine + 3-Methoxy-4-hydroxyphenylethyleneglycol | cytosol | 2.1.1.6 | - | -
S-Adenosyl-L-methionine:catechol O-methyltransferase | S-Adenosyl-L-methionine + Dihydroxymandelic acid <=> H+ + S-Adenosyl-homocysteine + Vanillylmandelic acid | cytosol | 2.1.1.6 | - | -
3-Methoxy-4-hydroxyphenylglycolaldehyde:NAD+ oxidoreductase | H2O + NAD + 3-Methoxy-4-hydroxyphenylglycolaldehyde <=> 2 H+ + NADH + Vanillylmandelic acid | cytosol | 1.2.1.3, 1.1.1.70 | NC_010628_1_1438406_1439881 or NC_010628_1_6551287_6552795 or NC_010628_1_981508_982773 | -
3-Methoxytyramine:oxygen oxidoreductase (deaminating) (copper-containing) | H2O + O2 + 3-Methoxytyramine => H2O2 + NH3 + 3-Methoxy-4-hydroxyphenylacetaldehyde | cytosol | 1.4.3.21, 1.4.3.4, 1.4.3.9 | NC_010628_1_6115569_6113656 | -
L-Metanephrine:oxygen oxidoreductase (deaminating) (flavin-containing) | H2O + O2 + L-Metanephrine => H2O2 + Methanamine + 3-Methoxy-4-hydroxyphenylglycolaldehyde | cytosol | 1.4.3.21, 1.4.3.4, 1.4.3.9 | NC_010628_1_6115569_6113656 | -
L-Normetanephrine:oxygen oxidoreductase (deaminating) (copper-containing) | H2O + O2 + L-Normetanephrine => H2O2 + NH3 + 3-Methoxy-4-hydroxyphenylglycolaldehyde | cytosol | 1.4.3.21, 1.4.3.4, 1.4.3.9 | NC_010628_1_6115569_6113656 | -
3-aminopropanal:NAD+ oxidoreductase | 2 H+ + NADH + beta-Alanine <=> H2O + NAD + 3-Aminopropanal | cytosol | 1.2.1.3, 1.1.1.70 | NC_010628_1_1438406_1439881 or NC_010628_1_6551287_6552795 or NC_010628_1_981508_982773 | -
D-Glyceraldehyde:NAD+ oxidoreductase | H2O + NAD + D-Glyceraldehyde => 2 H+ + NADH + Glycerate | cytosol | 1.2.1.3, 1.1.1.70 | NC_010628_1_1438439_1439884 or NC_010628_1_6551287_6552795 or NC_010628_1_981508_982773 | -
4-Aminobutyraldehyde:NAD+ oxidoreductase | H2O + NADP + 4-Aminobutanal => 2 H+ + NADPH + GABA | cytosol | 1.2.1.3, 1.1.1.70 | NC_010628_1_1438439_1439884 or NC_010628_1_6551287_6552795 or NC_010628_1_981508_982773 | -
Tryptamine:oxygen oxidoreductase(deaminating)(flavin-containing) | H2O + O2 + Tryptamine => H2O2 + NH3 + Indoleacetaldehyde | cytosol | 1.4.3.22 | NC_010628_1_6115569_6113656 | -
Indole-3-acetaldehyde:NAD+ oxidoreductase | H2O + NAD + Indoleacetaldehyde <=> 2 H+ + NADH + Indoleacetate | cytosol | 1.2.1.3, 1.1.1.70 | NC_010628_1_1438439_1439884 or NC_010628_1_6551287_6552795 or NC_010628_1_981508_982773 | -
Tyramine:oxygen oxidoreductase(deaminating)(flavin-containing) | H2O + O2 + Tyramine => H2O2 + NH3 + 4-Hydroxyphenylacetaldehyde | cytosol | 1.4.3.21, 1.4.3.4, 1.4.3.9 | NC_010628_1_6115569_6113656 | -
Aminoacetone:oxygen oxidoreductase(deaminating)(flavin-containing) | H2O + O2 + Aminoacetone => H2O2 + NH3 + 2-Oxopropanal | cytosol | 1.4.3.21, 1.4.3.4, 1.4.3.9 | NC_010628_1_6115569_6113656 | -
4-[(1R)-2-Amino-1-hydroxyethyl]-1,2-benzenediol:oxygen oxidoreductase(deaminating)(flavin-containing) | H2O + O2 + Arterenol => H2O2 + NH3 + 3,4-Dihydroxymandelaldehyde | cytosol | 1.4.3.21, 1.4.3.4, 1.4.3.9 | NC_010628_1_6115569_6113656 | -
3,4-Dihydroxymandelaldehyde:NAD+ oxidoreductase | H2O + NAD + 3,4-Dihydroxymandelaldehyde <=> 2 H+ + NADH + Dihydroxymandelic acid | cytosol | 1.2.1.3, 1.1.1.70 | NC_010628_1_1438406_1439881 or NC_010628_1_6551287_6552795 or NC_010628_1_981508_982773 | -
4-aminobutanal:NAD+ 1-oxidoreductase | H2O + NAD + 4-Aminobutanal => 2 H+ + NADH + GABA | cytosol | 1.2.1.3, 1.1.1.70 | NC_010628_1_1438439_1439884 or NC_010628_1_6551287_6552795 or NC_010628_1_981508_982773 | -
Phenethylamine:oxygen oxidoreductase (deaminating) | H2O + O2 + Phenethylamine => H2O2 + NH3 + alpha-Tolualdehyde | cytosol | 1.4.3.21, 1.4.3.4, 1.4.3.9 | NC_010628_1_6115569_6113656 | -
5-Hydroxytryptamine:oxygen oxidoreductase(deaminating)(flavin-containing) | H2O + O2 + Serotonin => H2O2 + NH3 + 5-Hydroxyindoleacetaldehyde | cytosol | 1.4.3.21, 1.4.3.4, 1.4.3.9 | NC_010628_1_6115569_6113656 | -
5-Hydroxyindoleacetaldehyde:NAD+ oxidoreductase | H2O + NAD + 5-Hydroxyindoleacetaldehyde <=> 2 H+ + NADH + 5-Hydroxyindoleacetate | cytosol | 1.2.1.3, 1.1.1.70 | NC_010628_1_1438439_1439884 or NC_010628_1_6551287_6552795 or NC_010628_1_981508_982773 | -
4-[(1R)-1-Hydroxy-2-(methylamino)ethyl]-1,2-benzenediol:oxygen oxidoreductase(deaminating)(flavin-containing) | H2O + O2 + L-Adrenaline => H2O2 + 3,4-Dihydroxymandelaldehyde + Methanamine | cytosol | 1.4.3.21, 1.4.3.4, 1.4.3.9 | NC_010628_1_6115569_6113656 | -
2-Propyn-1-al:NAD+ oxidoreductase | H2O + NAD + 2-Propyn-1-al <=> 2 H+ + NADH + Propynoate | cytosol | 1.2.1.3, 1.1.1.70 | NC_010628_1_1438439_1439884 or NC_010628_1_6551287_6552795 or NC_010628_1_981508_982773 | -
D-Glucuronolactone:NAD+ oxidoreductase | 2 H2O + NAD + Glucurone => 3 H+ + NADH + D-Glucarate | cytosol | 1.2.1.3, 1.1.1.70 | NC_010628_1_1438439_1439884 or NC_010628_1_6551287_6552795 or NC_010628_1_981508_982773 | -
4-Trimethylammoniobutanal:NAD+ 1-oxidoreductase | H2O + NAD + 4-Trimethylammoniobutanal <=> 2 H+ + NADH + gamma-butyrobetaine | cytosol | 1.2.1.3, 1.1.1.70 | NC_010628_1_1438448_1439881 or NC_010628_1_5750450_5749086 or NC_010628_1_6551287_6552795 or NC_010628_1_981508_982773 | -
(S)-Methylmalonate semialdehyde:NAD+ oxidoreductase | H2O + NAD + 3-Oxo-2-methylpropanoate <=> 2 H+ + NADH + Methylmalonate | cytosol | 1.2.1.3, 1.1.1.70 | NC_010628_1_1438439_1439884 or NC_010628_1_6551287_6552795 or NC_010628_1_981508_982773 | -
N-Acetylputrescine:oxygen oxidoreductase(deaminating)(flavin-containing) | H2O + O2 + N-Acetylputrescine => H2O2 + NH3 + N4-Acetylaminobutanal | cytosol | 1.4.3.21, 1.4.3.4, 1.4.3.9 | NC_010628_1_6115569_6113656 | -
N4-Acetylaminobutanal:NAD+ oxidoreductase | H2O + NAD + N4-Acetylaminobutanal <=> 2 H+ + NADH + 4-Acetamidobutanoate | cytosol | 1.2.1.3, 1.1.1.70 | NC_010628_1_1438439_1439884 or NC_010628_1_6551287_6552795 or NC_010628_1_981508_982773 | -
Imidazole acetaldehyde:NAD+ oxidoreductase | H2O + NAD + Imidazole acetaldehyde <=> 2 H+ + NADH + 4-Imidazoleacetate | cytosol | 1.2.1.3, 1.1.1.70 | NC_010628_1_1438439_1439884 or NC_010628_1_6551287_6552795 or NC_010628_1_981508_982773 | -
4-(2-Aminoethyl)-1,2-benzenediol:oxygen oxidoreductase(deaminating)(flavin-containing) | H2O + O2 + Dopamine => H2O2 + NH3 + Protocatechuatealdehyde | cytosol | 1.4.3.21, 1.4.3.4, 1.4.3.9 | NC_010628_1_6115569_6113656 | -
3,4-Dihydroxyphenylacetaldehyde:NAD+ oxidoreductase | H2O + NAD + Protocatechuatealdehyde <=> 2 H+ + NADH + Homoprotocatechuate | cytosol | 1.2.1.3, 1.1.1.70 | NC_010628_1_1438448_1439881 or NC_010628_1_6551287_6552795 or NC_010628_1_981508_982773 | -
3alpha,7alpha-Dihydroxy-5beta-cholestan-26-al:NAD+ oxidoreductase | H2O + NAD + 3alpha,7alpha-Dihydroxy-5beta-cholestan-26-al <=> 2 H+ + NADH + 3alpha,7alpha-Dihydroxy-5beta-cholestanate | cytosol | 1.2.1.3, 1.1.1.70 | NC_010628_1_1438439_1439884 or NC_010628_1_6551287_6552795 or NC_010628_1_981508_982773 | -
N-Methylhistamine:oxygen oxidoreductase (deaminating) (copper-containing) | H2O + O2 + 3-Methylhistamine => H2O2 + NH3 + Methylimidazoleacetaldehyde | cytosol | 1.4.3.21, 1.4.3.4, 1.4.3.9 | NC_010628_1_6115569_6113656 | -
3-Hydroxykynurenamine:oxygen oxidoreductase(deaminating)(flavin-containing) | O2 + 3-Hydroxykynurenamine => H2O2 + NH3 + Quinoline-4,8-diol | cytosol | 1.4.3.21, 1.4.3.4, 1.4.3.9 | NC_010628_1_6115569_6113656 | -
5-Hydroxykynurenamine:oxygen oxidoreductase(deaminating)(flavin-containing) | O2 + 5-Hydroxykynurenamine => H2O2 + NH3 + Quinoline-4,6-diol | cytosol | 1.4.3.21, 1.4.3.4, 1.4.3.9 | NC_010628_1_6115569_6113656 | -
Chloroacetaldehyde:NAD+ oxidoreductase | H2O + NAD + 2-Chloroethanal <=> 2 H+ + NADH + Chloroacetic acid | cytosol | 1.2.1.3, 1.1.1.70 | NC_010628_1_1438439_1439884 or NC_010628_1_6551287_6552795 or NC_010628_1_981508_982773 | -
Aldehyde:NAD+ oxidoreductase | H2O + NAD + Perillaldehyde <=> 2 H+ + NADH + Perillic acid | cytosol | 1.2.1.3, 1.1.1.70 | NC_010628_1_1438439_1439884 or NC_010628_1_6551287_6552795 or NC_010628_1_981508_982773 | -
3'-Phosphoadenylylsulfate:phenol sulfotransferase | 3-phosphoadenylylsulfate + Phenol => H+ + Adenosine 3-5-bisphosphate + Arylsulfate | cytosol | 2.8.2.1 | - | -
1-octanal dehydrogenase (NAD+) | H2O + NAD + octanal <=> 2 H+ + NADH + octanoate | cytosol | 1.2.1.3, 1.1.1.70 | NC_010628_1_1438439_1439884 or NC_010628_1_6551287_6552795 or NC_010628_1_981508_982773 | -
fatty aldehyde dehydrogenase | H2O + NAD + 1-Octanal <=> 2 H+ + NADH + octanoate | cytosol | 1.2.1.3, 1.1.1.70 | NC_010628_1_1438439_1439884 or NC_010628_1_6551287_6552795 or NC_010628_1_981508_982773 | -
didemethylcitalopram:oxygen oxidoreductase(deaminating)(flavin-containing) | H2O + O2 + Didemethylcitalopram => H2O2 + NH3 + Citalopram aldehyde | cytosol | 1.4.3.21, 1.4.3.4, 1.4.3.9 | NC_010628_1_6115569_6113656 | -
Citalopram:oxygen oxidoreductase(deaminating)(flavin-containing) | H2O + O2 + Citalopram => H2O2 + Citalopram aldehyde + (CH3)2NH | cytosol | 1.4.3.21, 1.4.3.4, 1.4.3.9 | NC_010628_1_6115569_6113656 | -
Demethylcitalopram:oxygen oxidoreductase(deaminating)(flavin-containing) | H2O + O2 + Demethylcitalopram => H2O2 + Methanamine + Citalopram aldehyde | cytosol | 1.4.3.21, 1.4.3.4, 1.4.3.9 | NC_010628_1_6115569_6113656 | -
3-Butyn-1-al:NAD+ oxidoreductase | H2O + NAD + 3-Butyn-1-al <=> 2 H+ + NADH + 3-Butynoate | cytosol | 1.2.1.3, 1.1.1.70 | NC_010628_1_1438439_1439884 or NC_010628_1_6551287_6552795 or NC_010628_1_981508_982773 | -

Subsystem: dopamine degradation